Organism: Rattus norvegicus
Category: Metabolic

## Summary
A triglyceride (TG, triacylglycerol, TAG, or triacylglyceride) is an ester derived from glycerol and three fatty acids. Triglycerides are the main constituents of body fat in humans and other animals, as well as vegetable fat. They are also present in the blood to enable the bidirectional transference of adipose fat and blood glucose from the liver, and are a major component of human skin oils (Wikipedia). De novo biosynthesis of triglycerides is also known as the phosphatidic acid pathway, and it is mainly associated with the liver and adipose tissue. All membrane-localized enzymes are coloured dark green in the image. First, dihydroxyacetone phosphate (or glycerone phosphate) from glycolysis is used by the cytosolic enzyme glycerol-3-phosphate dehydrogenase [NAD(+)] to synthesize sn-glycerol 3-phosphate. Second, the mitochondrial outer membrane enzyme glycerol-3-phosphate acyltransferase esterifies an acyl-group to the sn-1 position of sn-glycerol 3-phosphate to form 1-acyl-sn-glycerol 3-phosphate (lysophosphatidic acid or LPA). The next three steps are localized to the endoplasmic reticulum membrane. The enzyme 1-acyl-sn-glycerol-3-phosphate acyltransferase converts LPA into phosphatidic acid (1,2-diacyl-sn-glycerol 3-phosphate) by esterifying an acyl-group to the sn-2 position of the glycerol backbone. Next, magnesium-dependent phosphatidate phosphatase catalyzes the conversion of phosphatidic acid into diacylglycerol. Last, the enzyme diacylglycerol O-acyltransferase synthesizes triacylglycerol from diacylglycerol and a fatty acyl-CoA.

## Proteins
Glycerol-3-phosphate dehydrogenase [NAD(+)] (Gpd1l, D3ZAP9); Glycerol-3-phosphate acyltransferase 2, mitochondrial (Gpat2, D3ZI76); 1-acylglycerol-3-phosphate O-acyltransferase 1; Lipin 2; Diacylglycerol O-acyltransferase 1 (Dgat1, Q9ERM3)

## Metabolites
Coenzyme A; DG(i-22:0/16:0/0:0); Dihydroxyacetone phosphate; Glycerol 3-phosphate; Hydrogen Ion; Isodocosanoyl-CoA; LPA(i-22:0/0:0); NAD; NADH; PA(i-22:0/16:0); Palmityl-CoA; Phosphate; Stearoyl-CoA; TG(i-22:0/16:0/18:0); Water

## Steps
1. NADH + Dihydroxyacetone phosphate + Hydrogen Ion => NAD + Glycerol 3-phosphate; enzyme: Glycerol-3-phosphate dehydrogenase [NAD(+)], cytoplasmic (Gpd1l)
2. Isodocosanoyl-CoA + Glycerol 3-phosphate => Coenzyme A + LPA(i-22:0/0:0); enzyme: Glycerol-3-phosphate acyltransferase 2, mitochondrial (Gpat2)
3. Transport: LPA(i-22:0/0:0) [Mitochondrial Outer Membrane] => LPA(i-22:0/0:0) [Endoplasmic Reticulum Membrane]
4. LPA(i-22:0/0:0) + Palmityl-CoA => Coenzyme A + PA(i-22:0/16:0); enzyme: 1-acylglycerol-3-phosphate O-acyltransferase 1
5. Water + PA(i-22:0/16:0) => DG(i-22:0/16:0/0:0) + Phosphate; enzyme: Lipin 2
6. DG(i-22:0/16:0/0:0) + Stearoyl-CoA => Coenzyme A + TG(i-22:0/16:0/18:0); enzyme: Diacylglycerol O-acyltransferase (Dgat1)

## Linked pathways
Glycolysis via Dihydroxyacetone phosphate

Pathway: De Novo Triacylglycerol Biosynthesis TG(i-22:0/16:0/18:0) (SMP0107848, PW108889)